Ochrobactrum_A_rhizosphaerae_MAG_02_testmultiplegenomes (TheMEMOLab/SalmonMicrobialGenomeAtlas_SMGA): Glycerophospholipid metabolism (part 1 of 2)
Organism: an organism or community that the file does not name
130 reactions and 30 genes.

1. 1-tetradecanoyl-sn-glycerol 3-phosphate O-acyltransferase (n-C14:0) (AGPAT140), EC 2.3.1.51
   1-tetradecanoyl-sn-glycerol 3-phosphate + Myristoyl-ACP (n-C14:0ACP) → acyl carrier protein + 1,2-ditetradecanoyl-sn-glycerol 3-phosphate  (cytosol)
   Genes: Ochrobactrum_A_rhizosphaerae_MAG_02__testmultiplegenomes.RAST.CDS.3876 or Ochrobactrum_A_rhizosphaerae_MAG_02__testmultiplegenomes.RAST.CDS.965 or Ochrobactrum_A_rhizosphaerae_MAG_02__testmultiplegenomes.RAST.CDS.3742

2. hexadecanoyl-ACP[acyl-carrier-protein] transferase (PMTCOATA)
   CoA + Palmitoyl-ACP (n-C16:0ACP) ⇌ acyl carrier protein + Palmitoyl-CoA (n-C16:0CoA)  (cytosol)
   Genes: Ochrobactrum_A_rhizosphaerae_MAG_02__testmultiplegenomes.RAST.CDS.1524

3. stearyl-ACP[acyl-carrier-protein] transferase (STCOATA)
   CoA + Octadecanoyl-ACP (n-C18:0ACP) ⇌ acyl carrier protein + Stearoyl-CoA (n-C18:0CoA)  (cytosol)
   Genes: Ochrobactrum_A_rhizosphaerae_MAG_02__testmultiplegenomes.RAST.CDS.1524

4. tetradecanoyl-ACP[acyl-carrier-protein] transferase (TDCOATA)
   CoA + Myristoyl-ACP (n-C14:0ACP) ⇌ acyl carrier protein + Tetradecanoyl-CoA (n-C14:0CoA)  (cytosol)
   Genes: Ochrobactrum_A_rhizosphaerae_MAG_02__testmultiplegenomes.RAST.CDS.1524

5. CDP-diacylglycerol synthetase (n-C14:0) (DASYN140), EC 2.7.7.41
   CTP + H+ + 1,2-ditetradecanoyl-sn-glycerol 3-phosphate → CDP-1,2-ditetradecanoylglycerol + Diphosphate  (cytosol)
   Genes: Ochrobactrum_A_rhizosphaerae_MAG_02__testmultiplegenomes.RAST.CDS.1239 or Ochrobactrum_A_rhizosphaerae_MAG_02__testmultiplegenomes.RAST.CDS.3875

6. Phosphatidylglycerol synthase (n-C14:0) (PGSA140)
   CDP-1,2-ditetradecanoylglycerol + Glycerol 3-phosphate → CMP + H+ + Phosphatidylglycerophosphate (ditetradecanoyl, n-C14:0)  (cytosol)
   Genes: Ochrobactrum_A_rhizosphaerae_MAG_02__testmultiplegenomes.RAST.CDS.2270

7. Phosphatidylserine syntase (n-C14:0) (PSSA140)
   CDP-1,2-ditetradecanoylglycerol + L-serine → CMP + H+ + phosphatidylserine (ditetradecanoyl, n-C14:0)  (cytosol)
   Genes: Ochrobactrum_A_rhizosphaerae_MAG_02__testmultiplegenomes.RAST.CDS.596

8. Phosphatidylserine decarboxylase (n-C14:0) (PSD140)
   H+ + phosphatidylserine (ditetradecanoyl, n-C14:0) → CO2 + phosphatidylethanolamine (ditetradecanoyl, n-C14:0)  (cytosol)
   Genes: Ochrobactrum_A_rhizosphaerae_MAG_02__testmultiplegenomes.RAST.CDS.595

9. 1-octadec-7-enoyl-sn-glycerol 3-phosphate O-acyltransferase (n-C18:1) (AGPAT181), EC 2.3.1.51
   1-octadec-11-enoyl-sn-glycerol 3-phosphate + cis-octadec-11-enoyl-[acyl-carrier protein] (n-C18:1) → acyl carrier protein + 1,2-dioctadec-11-enoyl-sn-glycerol 3-phosphate  (cytosol)
   Genes: Ochrobactrum_A_rhizosphaerae_MAG_02__testmultiplegenomes.RAST.CDS.3876 or Ochrobactrum_A_rhizosphaerae_MAG_02__testmultiplegenomes.RAST.CDS.3742 or Ochrobactrum_A_rhizosphaerae_MAG_02__testmultiplegenomes.RAST.CDS.965

10. CDP-diacylglycerol synthetase (n-C18:1) (DASYN181), EC 2.7.7.41
   CTP + H+ + 1,2-dioctadec-11-enoyl-sn-glycerol 3-phosphate → CDP-1,2-dioctadec-11-enoylglycerol + Diphosphate  (cytosol)
   Genes: Ochrobactrum_A_rhizosphaerae_MAG_02__testmultiplegenomes.RAST.CDS.1239 or Ochrobactrum_A_rhizosphaerae_MAG_02__testmultiplegenomes.RAST.CDS.3875

11. Phosphatidylglycerol synthase (n-C18:1) (PGSA181), EC 2.7.8.5
   CDP-1,2-dioctadec-11-enoylglycerol + Glycerol 3-phosphate → CMP + H+ + Phosphatidylglycerophosphate (dioctadec-11-enoyl, n-C18:1)  (cytosol)
   Genes: Ochrobactrum_A_rhizosphaerae_MAG_02__testmultiplegenomes.RAST.CDS.2270

12. Phosphatidylserine syntase (n-C18:1) (PSSA181), EC 2.7.8.8
   CDP-1,2-dioctadec-11-enoylglycerol + L-serine → CMP + H+ + phosphatidylserine (dioctadec-11-enoyl, n-C18:1)  (cytosol)
   Genes: Ochrobactrum_A_rhizosphaerae_MAG_02__testmultiplegenomes.RAST.CDS.596

13. Phosphatidylserine decarboxylase (n-C18:1) (PSD181), EC 4.1.1.65
   H+ + phosphatidylserine (dioctadec-11-enoyl, n-C18:1) → CO2 + phosphatidylethanolamine (dioctadec-11-enoyl, n-C18:1)  (cytosol)
   Genes: Ochrobactrum_A_rhizosphaerae_MAG_02__testmultiplegenomes.RAST.CDS.595

14. diacylglycerol kinase (n-C12:0) (DAGK120)
   1,2-Diacyl-sn-glycerol (didodecanoyl, n-C12:0) + ATP → ADP + H+ + 1,2-didodecanoyl-sn-glycerol 3-phosphate  (cytosol)
   Genes: Ochrobactrum_A_rhizosphaerae_MAG_02__testmultiplegenomes.RAST.CDS.2236

15. CDP-diacylglycerol synthetase (n-C12:0) (DASYN120), EC 2.7.7.41
   CTP + H+ + 1,2-didodecanoyl-sn-glycerol 3-phosphate → CDP-1,2-didodecanoylglycerol + Diphosphate  (cytosol)
   Genes: Ochrobactrum_A_rhizosphaerae_MAG_02__testmultiplegenomes.RAST.CDS.3875 or Ochrobactrum_A_rhizosphaerae_MAG_02__testmultiplegenomes.RAST.CDS.1239

16. Phosphatidylglycerol synthase (n-C12:0) (PGSA120), EC 2.7.8.5
   CDP-1,2-didodecanoylglycerol + Glycerol 3-phosphate → CMP + H+ + Phosphatidylglycerophosphate (didodecanoyl, n-C12:0)  (cytosol)
   Genes: Ochrobactrum_A_rhizosphaerae_MAG_02__testmultiplegenomes.RAST.CDS.2270

17. Phosphatidylserine syntase (n-C12:0) (PSSA120), EC 2.7.8.8
   CDP-1,2-didodecanoylglycerol + L-serine → CMP + H+ + phosphatidylserine (didodecanoyl, n-C12:0)  (cytosol)
   Genes: Ochrobactrum_A_rhizosphaerae_MAG_02__testmultiplegenomes.RAST.CDS.596

18. Phosphatidylserine decarboxylase (n-C12:0) (PSD120), EC 4.1.1.65
   H+ + phosphatidylserine (didodecanoyl, n-C12:0) → CO2 + phosphatidylethanolamine (didodecanoyl, n-C12:0)  (cytosol)
   Genes: Ochrobactrum_A_rhizosphaerae_MAG_02__testmultiplegenomes.RAST.CDS.595

19. diacylglycerol kinase (n-C14:0) (DAGK140)
   1,2-Diacyl-sn-glycerol (ditetradecanoyl, n-C14:0) + ATP → ADP + H+ + 1,2-ditetradecanoyl-sn-glycerol 3-phosphate  (cytosol)
   Genes: Ochrobactrum_A_rhizosphaerae_MAG_02__testmultiplegenomes.RAST.CDS.2236

20. diacylglycerol kinase (n-C14:1) (DAGK141)
   1,2-Diacyl-sn-glycerol (ditetradec-7-enoyl, n-C14:1) + ATP → ADP + H+ + 1,2-ditetradec-7-enoyl-sn-glycerol 3-phosphate  (cytosol)
   Genes: Ochrobactrum_A_rhizosphaerae_MAG_02__testmultiplegenomes.RAST.CDS.2236

21. CDP-diacylglycerol synthetase (n-C14:1) (DASYN141), EC 2.7.7.41
   CTP + H+ + 1,2-ditetradec-7-enoyl-sn-glycerol 3-phosphate → CDP-1,2-ditetradec-7-enoylglycerol + Diphosphate  (cytosol)
   Genes: Ochrobactrum_A_rhizosphaerae_MAG_02__testmultiplegenomes.RAST.CDS.3875 or Ochrobactrum_A_rhizosphaerae_MAG_02__testmultiplegenomes.RAST.CDS.1239

22. Phosphatidylglycerol synthase (n-C14:1) (PGSA141)
   CDP-1,2-ditetradec-7-enoylglycerol + Glycerol 3-phosphate → CMP + H+ + Phosphatidylglycerophosphate (ditetradec-7-enoyl, n-C14:1)  (cytosol)
   Genes: Ochrobactrum_A_rhizosphaerae_MAG_02__testmultiplegenomes.RAST.CDS.2270

23. Phosphatidylserine syntase (n-C14:1) (PSSA141)
   CDP-1,2-ditetradec-7-enoylglycerol + L-serine → CMP + H+ + phosphatidylserine (ditetradec-7-enoyl, n-C14:1)  (cytosol)
   Genes: Ochrobactrum_A_rhizosphaerae_MAG_02__testmultiplegenomes.RAST.CDS.596

24. Phosphatidylserine decarboxylase (n-C14:1) (PSD141)
   H+ + phosphatidylserine (ditetradec-7-enoyl, n-C14:1) → CO2 + phosphatidylethanolamine (ditetradec-7-enoyl, n-C14:1)  (cytosol)
   Genes: Ochrobactrum_A_rhizosphaerae_MAG_02__testmultiplegenomes.RAST.CDS.595

25. diacylglycerol kinase (n-C16:0) (DAGK160), EC 2.7.1.107
   1,2-Diacyl-sn-glycerol (dihexadecanoyl, n-C16:0) + ATP → ADP + H+ + 1,2-dihexadecanoyl-sn-glycerol 3-phosphate  (cytosol)
   Genes: Ochrobactrum_A_rhizosphaerae_MAG_02__testmultiplegenomes.RAST.CDS.2236

26. CDP-diacylglycerol synthetase (n-C16:0) (DASYN160), EC 2.7.7.41
   CTP + H+ + 1,2-dihexadecanoyl-sn-glycerol 3-phosphate → CDP-1,2-dihexadecanoylglycerol + Diphosphate  (cytosol)
   Genes: Ochrobactrum_A_rhizosphaerae_MAG_02__testmultiplegenomes.RAST.CDS.1239 or Ochrobactrum_A_rhizosphaerae_MAG_02__testmultiplegenomes.RAST.CDS.3875

27. Phosphatidylglycerol synthase (n-C16:0) (PGSA160), EC 2.7.8.5
   CDP-1,2-dihexadecanoylglycerol + Glycerol 3-phosphate → CMP + H+ + Phosphatidylglycerophosphate (dihexadecanoyl, n-C16:0)  (cytosol)
   Genes: Ochrobactrum_A_rhizosphaerae_MAG_02__testmultiplegenomes.RAST.CDS.2270

28. Phosphatidylserine syntase (n-C16:0) (PSSA160), EC 2.7.8.8
   CDP-1,2-dihexadecanoylglycerol + L-serine → CMP + H+ + phosphatidylserine (dihexadecanoyl, n-C16:0)  (cytosol)
   Genes: Ochrobactrum_A_rhizosphaerae_MAG_02__testmultiplegenomes.RAST.CDS.596

29. Phosphatidylserine decarboxylase (n-C16:0) (PSD160), EC 4.1.1.65
   H+ + phosphatidylserine (dihexadecanoyl, n-C16:0) → CO2 + phosphatidylethanolamine (dihexadecanoyl, n-C16:0)  (cytosol)
   Genes: Ochrobactrum_A_rhizosphaerae_MAG_02__testmultiplegenomes.RAST.CDS.595

30. diacylglycerol kinase (n-C16:1) (DAGK161)
   1,2-Diacyl-sn-glycerol (dihexadec-9-enoyl, n-C16:1) + ATP → ADP + H+ + 1,2-dihexadec-9-enoyl-sn-glycerol 3-phosphate  (cytosol)
   Genes: Ochrobactrum_A_rhizosphaerae_MAG_02__testmultiplegenomes.RAST.CDS.2236

31. CDP-diacylglycerol synthetase (n-C16:1) (DASYN161), EC 2.7.7.41
   CTP + H+ + 1,2-dihexadec-9-enoyl-sn-glycerol 3-phosphate → CDP-1,2-dihexadec-9-enoylglycerol + Diphosphate  (cytosol)
   Genes: Ochrobactrum_A_rhizosphaerae_MAG_02__testmultiplegenomes.RAST.CDS.3875 or Ochrobactrum_A_rhizosphaerae_MAG_02__testmultiplegenomes.RAST.CDS.1239

32. Phosphatidylglycerol synthase (n-C16:1) (PGSA161), EC 2.7.8.5
   CDP-1,2-dihexadec-9-enoylglycerol + Glycerol 3-phosphate → CMP + H+ + Phosphatidylglycerophosphate (dihexadec-9-enoyl, n-C16:1)  (cytosol)
   Genes: Ochrobactrum_A_rhizosphaerae_MAG_02__testmultiplegenomes.RAST.CDS.2270

33. Phosphatidylserine syntase (n-C16:1) (PSSA161), EC 2.7.8.8
   CDP-1,2-dihexadec-9-enoylglycerol + L-serine → CMP + H+ + phosphatidylserine (dihexadec-9-enoyl, n-C16:1)  (cytosol)
   Genes: Ochrobactrum_A_rhizosphaerae_MAG_02__testmultiplegenomes.RAST.CDS.596

34. Phosphatidylserine decarboxylase (n-C16:1) (PSD161), EC 4.1.1.65
   H+ + phosphatidylserine (dihexadec-9-enoyl, n-C16:1) → CO2 + phosphatidylethanolamine (dihexadec-9enoyl, n-C16:1)  (cytosol)
   Genes: Ochrobactrum_A_rhizosphaerae_MAG_02__testmultiplegenomes.RAST.CDS.595

35. diacylglycerol kinase (n-C18:0) (DAGK180)
   1,2-Diacyl-sn-glycerol (dioctadecanoyl, n-C18:0) + ATP → ADP + H+ + 1,2-dioctadecanoyl-sn-glycerol 3-phosphate  (cytosol)
   Genes: Ochrobactrum_A_rhizosphaerae_MAG_02__testmultiplegenomes.RAST.CDS.2236

36. CDP-diacylglycerol synthetase (n-C18:0) (DASYN180), EC 2.7.7.41
   CTP + H+ + 1,2-dioctadecanoyl-sn-glycerol 3-phosphate → CDP-1,2-dioctadecanoylglycerol + Diphosphate  (cytosol)
   Genes: Ochrobactrum_A_rhizosphaerae_MAG_02__testmultiplegenomes.RAST.CDS.1239 or Ochrobactrum_A_rhizosphaerae_MAG_02__testmultiplegenomes.RAST.CDS.3875

37. Phosphatidylglycerol synthase (n-C18:0) (PGSA180), EC 2.7.8.5
   CDP-1,2-dioctadecanoylglycerol + Glycerol 3-phosphate → CMP + H+ + Phosphatidylglycerophosphate (dioctadecanoyl, n-C18:0)  (cytosol)
   Genes: Ochrobactrum_A_rhizosphaerae_MAG_02__testmultiplegenomes.RAST.CDS.2270

38. phosphatidylglycerol phosphate phosphatase (n-C18:0) (PGPP180), EC 3.1.3.27
   H2O + Phosphatidylglycerophosphate (dioctadecanoyl, n-C18:0) → Phosphatidylglycerol (dioctadecanoyl, n-C18:0) + phosphate  (cytosol)

39. stearoyl-cardiolipin synthase (CLPNS180)
   2 Phosphatidylglycerol (dioctadecanoyl, n-C18:0) ⇌ cardiolipin (tetraoctadecanoyl, n-C18:0) + Glycerol  (cytosol)

40. Glycerol dehydrogenase (GLYCDx), EC 1.1.1.6
   Glycerol + NAD+ → glycerone + H+ + NADH  (cytosol)
   Genes: Ochrobactrum_A_rhizosphaerae_MAG_02__testmultiplegenomes.RAST.CDS.1068 or Ochrobactrum_A_rhizosphaerae_MAG_02__testmultiplegenomes.RAST.CDS.1081

41. dihydroxyacetone kinase (DHAK), EC 2.7.1.29
   ATP + glycerone → ADP + Dihydroxyacetone phosphate + H+  (cytosol)
   Genes: Ochrobactrum_A_rhizosphaerae_MAG_02__testmultiplegenomes.RAST.CDS.1855 or (Ochrobactrum_A_rhizosphaerae_MAG_02__testmultiplegenomes.RAST.CDS.1584 or Ochrobactrum_A_rhizosphaerae_MAG_02__testmultiplegenomes.RAST.CDS.1586 or Ochrobactrum_A_rhizosphaerae_MAG_02__testmultiplegenomes.RAST.CDS.3881) or (Ochrobactrum_A_rhizosphaerae_MAG_02__testmultiplegenomes.RAST.CDS.1583 or Ochrobactrum_A_rhizosphaerae_MAG_02__testmultiplegenomes.RAST.CDS.1585 or Ochrobactrum_A_rhizosphaerae_MAG_02__testmultiplegenomes.RAST.CDS.3882)

42. Alkaline Phosphatase (ALKP), EC 3.1.3, 3.1.3.1, 3.1.3.2
   Dihydroxyacetone phosphate + H2O → glycerone + phosphate  (cytosol)
   Genes: Ochrobactrum_A_rhizosphaerae_MAG_02__testmultiplegenomes.RAST.CDS.3325

43. Glycerol-3-Phosphate Dehydrogenase (NAD) (G3PD1), EC 1.1.1.8, 1.1.1.94
   Glycerol 3-phosphate + NAD+ ⇌ Dihydroxyacetone phosphate + H+ + NADH  (cytosol)
   Genes: Ochrobactrum_A_rhizosphaerae_MAG_02__testmultiplegenomes.RAST.CDS.465

44. Glycerol Kinase (GLYK), EC 2.7.1.30
   ATP + Glycerol → ADP + Glycerol 3-phosphate + H+  (cytosol)
   Genes: Ochrobactrum_A_rhizosphaerae_MAG_02__testmultiplegenomes.RAST.CDS.2467

45. glycerol-3-phosphate acyltransferase (C12:0) (G3PAT120), EC 2.3.1.15
   Dodecanoyl-ACP (n-C12:0ACP) + Glycerol 3-phosphate → 1-acyl-sn-glycerol 3-phosphate(2-) + acyl carrier protein  (cytosol)
   Genes: Ochrobactrum_A_rhizosphaerae_MAG_02__testmultiplegenomes.RAST.CDS.1522

46. Lysophospholipase L1 (2-acylglycerophosphotidate, n-C12:0) (LPLIPAL1A120)
   1-acyl-sn-glycerol 3-phosphate(2-) + H2O → laurate + Glycerol 3-phosphate + H+  (cytosol)
   Genes: Ochrobactrum_A_rhizosphaerae_MAG_02__testmultiplegenomes.RAST.CDS.3108 or Ochrobactrum_A_rhizosphaerae_MAG_02__testmultiplegenomes.RAST.CDS.1864

47. glycerol-3-phosphate acyltransferase (C14:1) (G3PAT141), EC 2.3.1.15
   Glycerol 3-phosphate + cis-tetradec-7-enoyl-[acyl-carrier protein] (n-C14:1) → 1-tetradec-7-enoyl-sn-glycerol 3-phosphate + acyl carrier protein  (cytosol)
   Genes: Ochrobactrum_A_rhizosphaerae_MAG_02__testmultiplegenomes.RAST.CDS.1522

48. Lysophospholipase L1 (2-acylglycerophosphotidate, n-C14:1) (LPLIPAL1A141)
   1-tetradec-7-enoyl-sn-glycerol 3-phosphate + H2O → Glycerol 3-phosphate + H+ + tetradecenoate (n-C14:1)  (cytosol)
   Genes: Ochrobactrum_A_rhizosphaerae_MAG_02__testmultiplegenomes.RAST.CDS.3108 or Ochrobactrum_A_rhizosphaerae_MAG_02__testmultiplegenomes.RAST.CDS.1864

49. glycerol-3-phosphate acyltransferase (C16:0) (G3PAT160), EC 2.3.1.15
   Glycerol 3-phosphate + Palmitoyl-ACP (n-C16:0ACP) → 1-hexadecanoyl-sn-glycerol 3-phosphate + acyl carrier protein  (cytosol)
   Genes: Ochrobactrum_A_rhizosphaerae_MAG_02__testmultiplegenomes.RAST.CDS.1522

50. Lysophospholipase L1 (2-acylglycerophosphotidate, n-C16:0) (LPLIPAL1A160)
   1-hexadecanoyl-sn-glycerol 3-phosphate + H2O → Glycerol 3-phosphate + H+ + Hexadecanoate (n-C16:0)  (cytosol)
   Genes: Ochrobactrum_A_rhizosphaerae_MAG_02__testmultiplegenomes.RAST.CDS.3108 or Ochrobactrum_A_rhizosphaerae_MAG_02__testmultiplegenomes.RAST.CDS.1864

51. glycerol-3-phosphate dehydrogenase (NADP) (G3PD2), EC 1.1.1.94
   Glycerol 3-phosphate + NADP+ → Dihydroxyacetone phosphate + H+ + NADPH  (cytosol)
   Genes: Ochrobactrum_A_rhizosphaerae_MAG_02__testmultiplegenomes.RAST.CDS.465

52. glycerol-3-phosphate dehydrogenase (ubiquinone-8) (G3PD5)
   Glycerol 3-phosphate + Ubiquinone-8 → Dihydroxyacetone phosphate + Ubiquinol-8  (cytosol)
   Genes: Ochrobactrum_A_rhizosphaerae_MAG_02__testmultiplegenomes.RAST.CDS.3655

53. glycerol-3-phosphate dehydrogenase (menaquinone-8) (G3PD6)
   Glycerol 3-phosphate + Menaquinone 8 → Dihydroxyacetone phosphate + Menaquinol 8  (cytosol)
   Genes: Ochrobactrum_A_rhizosphaerae_MAG_02__testmultiplegenomes.RAST.CDS.3655

54. glycerol-3-phosphate dehydrogenase (demethylmenaquinone-8) (G3PD7), EC 1.1.99.5
   2-Demethylmenaquinone 8 + Glycerol 3-phosphate → 2-Demethylmenaquinol 8 + Dihydroxyacetone phosphate  (cytosol)
   Genes: Ochrobactrum_A_rhizosphaerae_MAG_02__testmultiplegenomes.RAST.CDS.3655

55. glycerol 3 phosphate dehydrogenase FAD irreversible (G3PD8i)
   FAD + Glycerol 3-phosphate → Dihydroxyacetone phosphate + FADH2  (cytosol)
   Genes: Ochrobactrum_A_rhizosphaerae_MAG_02__testmultiplegenomes.RAST.CDS.3655

56. anteisopentadecanoyl-CDPdiacylglycerolsn-glycerol-3-phosphate 3-phosphatidyltransferase (PGSAAI15)
   CDP-1,2-dianteisopentadecanoylglycerol (12-methyl-tetradecanoyl, anteiso-C15) + Glycerol 3-phosphate → CMP + H+ + Phosphatidylglycerophosphate (12-methyl-tetradecanoyl, anteiso-C15)  (cytosol)
   Genes: Ochrobactrum_A_rhizosphaerae_MAG_02__testmultiplegenomes.RAST.CDS.2270

57. anteisoheptadecanoyl-CDPdiacylglycerolsn-glycerol-3-phosphate 3-phosphatidyltransferase (PGSAAI17)
   CDP-1,2-dianteisoheptadecanoylglycerol (14-methyl-hexadecanoyl, anteiso-C17) + Glycerol 3-phosphate → CMP + H+ + Phosphatidylglycerophosphate (14-methyl-hexadecanoyl, anteiso-C17)  (cytosol)
   Genes: Ochrobactrum_A_rhizosphaerae_MAG_02__testmultiplegenomes.RAST.CDS.2270

58. isotetradecanoyl-CDPdiacylglycerolsn-glycerol-3-phosphate 3-phosphatidyltransferase (PGSAI14)
   CDP-1,2-diisotetradecanoylglycerol (12-methyl-tridecanoyl, iso-C14) + Glycerol 3-phosphate → CMP + H+ + Phosphatidylglycerophosphate (12-methyltridecanoyl, iso-C14)  (cytosol)
   Genes: Ochrobactrum_A_rhizosphaerae_MAG_02__testmultiplegenomes.RAST.CDS.2270

59. isopentadecanoyl-CDPdiacylglycerolsn-glycerol-3-phosphate 3-phosphatidyltransferase (PGSAI15)
   CDP-1,2-diisopentadecanoylglycerol (13-methyl-tetradecanoyl, iso-C15) + Glycerol 3-phosphate → CMP + H+ + Phosphatidylglycerophosphate (13-methyltetradecanoyl, iso-C15)  (cytosol)
   Genes: Ochrobactrum_A_rhizosphaerae_MAG_02__testmultiplegenomes.RAST.CDS.2270

60. isohexadecanoyl-CDPdiacylglycerolsn-glycerol-3-phosphate 3-phosphatidyltransferase (PGSAI16)
   CDP-1,2-diisohexadecanoylglycerol (14-methyl-pentadecanoyl, iso-C16) + Glycerol 3-phosphate → CMP + H+ + Phosphatidylglycerophosphate (14-methylpentadecanoyl, iso-C16)  (cytosol)
   Genes: Ochrobactrum_A_rhizosphaerae_MAG_02__testmultiplegenomes.RAST.CDS.2270

61. isoheptadecanoyl-CDPdiacylglycerolsn-glycerol-3-phosphate 3-phosphatidyltransferase (PGSAI17)
   CDP-1,2-diisoheptadecanoylglycerol (15-methyl-hexadecanoyl, iso-C17) + Glycerol 3-phosphate → CMP + H+ + Phosphatidylglycerophosphate (15-methyl-hexadecanoyl, iso-C17)  (cytosol)
   Genes: Ochrobactrum_A_rhizosphaerae_MAG_02__testmultiplegenomes.RAST.CDS.2270

62. Phosphatidylserine syntase (n-C18:0) (PSSA180), EC 2.7.8.8
   CDP-1,2-dioctadecanoylglycerol + L-serine → CMP + H+ + phosphatidylserine (dioctadecanoyl, n-C18:0)  (cytosol)
   Genes: Ochrobactrum_A_rhizosphaerae_MAG_02__testmultiplegenomes.RAST.CDS.596

63. Phosphatidylserine decarboxylase (n-C18:0) (PSD180), EC 4.1.1.65
   H+ + phosphatidylserine (dioctadecanoyl, n-C18:0) → CO2 + phosphatidylethanolamine (dioctadecanoyl, n-C18:0)  (cytosol)
   Genes: Ochrobactrum_A_rhizosphaerae_MAG_02__testmultiplegenomes.RAST.CDS.595

64. diacylglycerol kinase (n-C18:1) (DAGK181)
   1,2-Diacyl-sn-glycerol (dioctadec-11-enoyl, n-C18:1) + ATP → ADP + H+ + 1,2-dioctadec-11-enoyl-sn-glycerol 3-phosphate  (cytosol)
   Genes: Ochrobactrum_A_rhizosphaerae_MAG_02__testmultiplegenomes.RAST.CDS.2236

65. Glycerophosphodiester Phosphodiesterase (Glycerophosphocholine) (GPDDA1), EC 3.1.4.2, 3.1.4.46
   sn-Glycero-3-phosphocholine + H2O → Choline + Glycerol 3-phosphate + H+  (cytosol)
   Genes: Ochrobactrum_A_rhizosphaerae_MAG_02__testmultiplegenomes.RAST.CDS.1230 or Ochrobactrum_A_rhizosphaerae_MAG_02__testmultiplegenomes.RAST.CDS.3323 or Ochrobactrum_A_rhizosphaerae_MAG_02__testmultiplegenomes.RAST.CDS.3372

66. Glycerophosphodiester phosphodiesterase (Glycerophosphoserine) (GPDDA3), EC 3.1.4.46
   Glycerophosphoserine + H2O → Glycerol 3-phosphate + H+ + L-serine  (cytosol)
   Genes: Ochrobactrum_A_rhizosphaerae_MAG_02__testmultiplegenomes.RAST.CDS.3372 or Ochrobactrum_A_rhizosphaerae_MAG_02__testmultiplegenomes.RAST.CDS.3323 or Ochrobactrum_A_rhizosphaerae_MAG_02__testmultiplegenomes.RAST.CDS.1230

67. anteisopentadecanoyl-CDPdiacylglycerol-serine O-phosphatidyltransferase (PSSAAI15)
   CDP-1,2-dianteisopentadecanoylglycerol (12-methyl-tetradecanoyl, anteiso-C15) + L-serine → CMP + H+ + Phosphatidylserine (12-methyl-tetradecanoyl, anteiso-C15)  (cytosol)
   Genes: Ochrobactrum_A_rhizosphaerae_MAG_02__testmultiplegenomes.RAST.CDS.596

68. anteisopentadecanoyl-phosphatidylserine decarboxylase (PSDAI15)
   H+ + Phosphatidylserine (12-methyl-tetradecanoyl, anteiso-C15) → CO2 + Phosphatidylethanolamine (12-methyl-tetradecanoyl, anteiso-C15)  (cytosol)
   Genes: Ochrobactrum_A_rhizosphaerae_MAG_02__testmultiplegenomes.RAST.CDS.595

69. anteisoheptadecanoyl-CDPdiacylglycerol-serine O-phosphatidyltransferase (PSSAAI17)
   CDP-1,2-dianteisoheptadecanoylglycerol (14-methyl-hexadecanoyl, anteiso-C17) + L-serine → CMP + H+ + Phosphatidylserine (14-methyl-hexadecanoyl, anteiso-C17)  (cytosol)
   Genes: Ochrobactrum_A_rhizosphaerae_MAG_02__testmultiplegenomes.RAST.CDS.596

70. anteisoheptadecanoyl-phosphatidylserine decarboxylase (PSDAI17)
   H+ + Phosphatidylserine (14-methyl-hexadecanoyl, anteiso-C17) → CO2 + Phosphatidylethanolamine (14-methyl-hexadecanoyl, anteiso-C17)  (cytosol)
   Genes: Ochrobactrum_A_rhizosphaerae_MAG_02__testmultiplegenomes.RAST.CDS.595

71. isotetradecanoyl-CDPdiacylglycerol-serine O-phosphatidyltransferase (PSSAI14)
   CDP-1,2-diisotetradecanoylglycerol (12-methyl-tridecanoyl, iso-C14) + L-serine → CMP + H+ + Phosphatidylserine (12-methyl-tridecanoyl, iso-C14)  (cytosol)
   Genes: Ochrobactrum_A_rhizosphaerae_MAG_02__testmultiplegenomes.RAST.CDS.596